Mergem of Mus musculus translated to metanetx (mergem v1.1.0) (natJimenez/eukaryo_methods): Citric Acid Cycle
Organism: an organism or community that the file does not name
18 reactions and 26 genes.
The model file names no subsystems; reactions are grouped by the subsystem or pathway that their identifiers have in BiGG, VMH, KEGG or MetaCyc, so a group may be only a fragment of its pathway.

- ATP + Citrate + CoA → Acetyl Coenzyme A + ADP + Oxaloacetate + Orthophosphate in the cytoplasm. ATP-Citrate lyase (EC 2.3.3.8, 4.1.3.6), encoded by 100773325. Rhea 21160, 21161; KEGG R00352; MetaNetX MNXR95268.
- (S)-Malate + NAD+ ⇌ H+ + NADH + Oxaloacetate in the cytoplasm. Malate dehydrogenase (EC 1.1.1.299, 1.1.1.37), encoded by (100756246) or (100764352). Rhea 21432, 21433; KEGG R00342; MetaNetX MNXR101439.
- Isocitric Acid + NADP+ → 2-Oxoglutarate + CO2 + NADPH in the peroxisome. Isocitrate dehydrogenase  NADP (EC 1.1.1.42), encoded by 100758958. Rhea 19629, 19630; KEGG R00267; MetaNetX MNXR100781.
- FAD + Succinate ⇌ FADH2 + Fumarate in the mitochondrion. Succinate dehydrogenase (EC 1.3.5.1), encoded by 100774657 and 100689402 and 100750732 and 100771246. Rhea 30343, 30344; KEGG R00408; MetaNetX MNXR99636.
- Fumarate + H2O ⇌ (S)-Malate in the mitochondrion. Fumarase  mitochondrial (EC 4.2.1.2), encoded by 100773218. Rhea 12460, 12461; KEGG R01082; MetaNetX MNXR99705.
- (S)-Malate + NAD+ ⇌ H+ + NADH + Oxaloacetate in the mitochondrion. Malate dehydrogenase  mitochondrial (EC 1.1.1.299, 1.1.1.37), encoded by (100763194) or (100764352). Rhea 21432, 21433; KEGG R00342; MetaNetX MNXR101439.
- Acetyl Coenzyme A + H2O + Oxaloacetate → Citrate + CoA + H+ in the mitochondrion. Citrate synthase (EC 2.3.3.1, 2.3.3.16, 2.3.3.3), encoded by 100750580. Rhea 16845, 16846; KEGG R00351; MetaNetX MNXR96920.
- Citrate ⇌ Isocitric Acid in the mitochondrion. Aconitate hydratase (EC 4.2.1.3), encoded by (100759203) or (100766024). Rhea 10336, 10337; KEGG R01324; MetaNetX MNXR95384.
- Isocitric Acid + NAD+ → 2-Oxoglutarate + CO2 + NADH in the mitochondrion. Isocitrate dehydrogenase  NAD (EC 1.1.1.286, 1.1.1.41), encoded by (100751753 and 100771661 and 100754480) or (100751753 and 100771661 and 100754480) or (100751753 and 100771661 and 100754480). KEGG R00709; MetaNetX MNXR100782.
- 2-Oxoglutarate + CoA + NAD+ → CO2 + NADH + Succinyl Coenzyme A in the mitochondrion. 2-oxoglutarate dehydrogenase (EC 1.2.1.52, 1.2.4.2, 1.8.1.4, 2.3.1.61), encoded by 100764862 and 100689437 and 100758466 and 100750352. Rhea 27786, 27787; KEGG R08549; MetaNetX MNXR95655.
- CoA + GTP + Succinate ⇌ GDP + Orthophosphate + Succinyl Coenzyme A in the mitochondrion. Succinyl-CoA ligase (GDP-forming) (EC 6.2.1.4), encoded by 100751457 and 100752265. Rhea 22120, 22121; KEGG R00432; MetaNetX MNXR104637.
- ATP + CoA + Succinate ⇌ ADP + Orthophosphate + Succinyl Coenzyme A in the mitochondrion. Succinate  CoA ligase  ADP forming (EC 6.2.1.5), encoded by 100751457 and 100761589. Rhea 17661, 17662; KEGG R00405; MetaNetX MNXR104635.
- Isocitric Acid + NADP+ ⇌ 2-Oxoglutarate + CO2 + NADPH in the mitochondrion. Isocitrate dehydrogenase  NADP (EC 1.1.1.42), encoded by 103158535. Rhea 19629, 19630; KEGG R00267; MetaNetX MNXR100781.
- Ubiquinone-10 + Succinate → Fumarate + Ubiquinol-10 in the mitochondrion. Succinate:Ubiquinone Oxidoreductase, encoded by 100771246 and 100689402 and 100750732 and 100774657.
- Citrate ⇌ Isocitric Acid in the cytoplasm. Aconitate hydratase (EC 4.2.1.3), encoded by (100756122) or (100766024). Rhea 10336, 10337; KEGG R01324; MetaNetX MNXR95384.
- Isocitric Acid + NADP+ → 2-Oxoglutarate + CO2 + NADPH in the cytoplasm. Isocitrate dehydrogenase (NADP) (EC 1.1.1.42), encoded by 100758958. Rhea 19629, 19630; KEGG R00267; MetaNetX MNXR100781.
- Fumarate + H2O ⇌ (S)-Malate in the cytoplasm. Fumarase (EC 4.2.1.2), encoded by 100773218. Rhea 12460, 12461; KEGG R01082; MetaNetX MNXR99705.
- Citrate → Acetate + Oxaloacetate in the cytoplasm. Citrate lyase (EC 4.1.3.6), encoded by 100767276. Rhea 10760, 10761; KEGG R00362; MetaNetX MNXR96731.